Organism: Bos taurus
Category: Metabolic

Summary:
A triglyceride (TG, triacylglycerol, TAG, or triacylglyceride) is an ester derived from glycerol and three fatty acids. Triglycerides are the main constituents of body fat in humans and other animals, as well as vegetable fat. They are also present in the blood to enable the bidirectional transference of adipose fat and blood glucose from the liver, and are a major component of human skin oils (Wikipedia). De novo biosynthesis of triglycerides is also known as the phosphatidic acid pathway, and it is mainly associated with the liver and adipose tissue. All membrane-localized enzymes are coloured dark green in the image. First, dihydroxyacetone phosphate (or glycerone phosphate) from glycolysis is used by the cytosolic enzyme glycerol-3-phosphate dehydrogenase [NAD(+)] to synthesize sn-glycerol 3-phosphate. Second, the mitochondrial outer membrane enzyme glycerol-3-phosphate acyltransferase esterifies an acyl-group to the sn-1 position of sn-glycerol 3-phosphate to form 1-acyl-sn-glycerol 3-phosphate (lysophosphatidic acid or LPA). The next three steps are localized to the endoplasmic reticulum membrane. The enzyme 1-acyl-sn-glycerol-3-phosphate acyltransferase converts LPA into phosphatidic acid (1,2-diacyl-sn-glycerol 3-phosphate) by esterifying an acyl-group to the sn-2 position of the glycerol backbone. Next, magnesium-dependent phosphatidate phosphatase catalyzes the conversion of phosphatidic acid into diacylglycerol. Last, the enzyme diacylglycerol O-acyltransferase synthesizes triacylglycerol from diacylglycerol and a fatty acyl-CoA.

Steps:
1. NADH + Dihydroxyacetone phosphate + Hydrogen Ion => NAD + Glycerol 3-phosphate; catalyst: Glycerol-3-phosphate dehydrogenase [NAD(+)], cytoplasmic (GPD1)
2. Glycerol 3-phosphate + Stearidonoyl-CoA => Coenzyme A + LPA(18:4(6Z,9Z,12Z,15Z)/0:0); catalyst: Dihydroxyacetone phosphate acyltransferase (GNPAT)
3. Transport: LPA(18:4(6Z,9Z,12Z,15Z)/0:0) [Mitochondrial Outer Membrane] => LPA(18:4(6Z,9Z,12Z,15Z)/0:0) [Endoplasmic Reticulum Membrane]
4. LPA(18:4(6Z,9Z,12Z,15Z)/0:0) + Eicosadienoyl-CoA => Coenzyme A + PA(18:4(6Z,9Z,12Z,15Z)/20:2(11Z,14Z)); catalyst: 1-acyl-sn-glycerol-3-phosphate acyltransferase alpha (AGPAT1)
5. Water + PA(18:4(6Z,9Z,12Z,15Z)/20:2(11Z,14Z)) => DG(18:4(6Z,9Z,12Z,15Z)/20:2(11Z,14Z)/0:0) + Phosphate; catalyst: Lipin 1 (LPIN1)
6. Nervonoyl-CoA + DG(18:4(6Z,9Z,12Z,15Z)/20:2(11Z,14Z)/0:0) => Coenzyme A + TG(18:4(6Z,9Z,12Z,15Z)/20:2(11Z,14Z)/24:1(15Z)); catalyst: Diacylglycerol O-acyltransferase 1 (DGAT1)

Linked pathways:
Glycolysis via Dihydroxyacetone phosphate

Proteins:
Glycerol-3-phosphate dehydrogenase [NAD(+)], cytoplasmic (GPD1, Q5EA88); Dihydroxyacetone phosphate acyltransferase (GNPAT, A4IF87); Lipin 1 (LPIN1, E1BPE8); Diacylglycerol O-acyltransferase 1 (DGAT1, Q8MK44); 1-acyl-sn-glycerol-3-phosphate acyltransferase alpha (AGPAT1, Q95JH2)

Metabolites:
Coenzyme A; DG(18:4(6Z,9Z,12Z,15Z)/20:2(11Z,14Z)/0:0); Dihydroxyacetone phosphate; Eicosadienoyl-CoA; Glycerol 3-phosphate; Hydrogen Ion; LPA(18:4(6Z,9Z,12Z,15Z)/0:0); NAD; NADH; Nervonoyl-CoA; PA(18:4(6Z,9Z,12Z,15Z)/20:2(11Z,14Z)); Phosphate; Stearidonoyl-CoA; TG(18:4(6Z,9Z,12Z,15Z)/20:2(11Z,14Z)/24:1(15Z)); Water

Pathway: De Novo Triacylglycerol Biosynthesis TG(18:4(6Z,9Z,12Z,15Z)/20:2(11Z,14Z)/24:1(15Z)) (SMP0076076, PW077092)